iIT341_min_medI_gpr (pvilaca/metabolicmodels): Methionine Salvage Pathway
Organism: Helicobacter pylori 26695
5 reactions and 1 gene.

1. 2,3-diketo-5-methylthio-1-phosphopentane degradation reaction
   2,3-diketo-5-methylthio-1-phosphopentane + H2O + O2 -> 2-keto-4-methylthiobutyrate + Formate + 2 H+ + Phosphate  (cytosol)

2. 2-keto-4-methylthiobutyrate transamination
   2-keto-4-methylthiobutyrate + L-Glutamine + H+ -> L-Glutamate + L-Methionine  (cytosol)

3. methylthioadenosine nucleosidase, EC 3.2.2.16, 3.2.2.9
   5-Methylthioadenosine + H2O -> 5-Methylthio-D-ribose + Adenine  (cytosol)
   Genes: HP0089

4. 5-methylthioribose kinase, EC 2.7.1.100
   5-Methylthio-D-ribose + ATP -> 5-Methylthio-5-deoxy-D-ribose 1-phosphate + ADP + H+  (cytosol)

5. 5-methylthioribose-1-phosphate isomerase, EC 5.3.1.23
   5-Methylthio-5-deoxy-D-ribose 1-phosphate <-> 5-Methylthio-5-deoxy-D-ribulose 1-phosphate  (cytosol)